Pantothenate and CoA biosynthesis - Bacillus thuringiensis serovar kurstaki HD-1
KEGG pathway bthi00770
Organism: Bacillus thuringiensis serovar kurstaki HD-1 (Prokaryotes > Bacteria > Bacilli > Bacillus)
Projected from a reference pathway through KEGG orthologs, so not all of it need apply to this organism.
Class: Metabolism > Metabolism of cofactors and vitamins

Pantothenate biosynthesis, valine/L-aspartate => pantothenate (module M00119, complete in this genome):
(1) L-Valine <=> 3-Methyl-2-oxobutanoic acid. L-Valine + 2-Oxoglutarate <=> 3-Methyl-2-oxobutanoic acid + L-Glutamate (R01214, EC 2.6.1.42). Catalysed by branched-chain amino acid aminotransferase: BTK_08275, BTK_10245.
(2) 3-Methyl-2-oxobutanoic acid => 2-Dehydropantoate. 5,10-Methylenetetrahydrofolate + 3-Methyl-2-oxobutanoic acid + H2O <=> Tetrahydrofolate + 2-Dehydropantoate (R01226, EC 2.1.2.11). Catalysed by 3-methyl-2-oxobutanoate hydroxymethyltransferase: panB (BTK_09005).
(3) 2-Dehydropantoate <=> (R)-Pantoate. (R)-Pantoate + NADP+ <=> 2-Dehydropantoate + NADPH + H+ (R02472, EC 1.1.1.169). Catalysed by 2-dehydropantoate 2-reductase: BTK_10360, BTK_20700.
(4) New starting compound: L-Aspartate => beta-Alanine. L-Aspartate <=> beta-Alanine + CO2 (R00489, EC 4.1.1.11). Catalysed by aspartate 1-decarboxylase: BTK_09015.
(5) (R)-Pantoate + beta-Alanine => Pantothenate. ATP + (R)-Pantoate + beta-Alanine <=> AMP + Diphosphate + Pantothenate (R02473, EC 6.3.2.1). Catalysed by pantoate--beta-alanine ligase: panC (BTK_09010).

Coenzyme A biosynthesis, pantothenate => CoA (module M00120, complete in this genome):
(1) Pantothenate => D-4'-Phosphopantothenate. ATP + Pantothenate <=> ADP + D-4'-Phosphopantothenate (R03018, EC 2.7.1.33). Catalysed by type III pantothenate kinase: BTK_00330; type II pantothenate kinase: BTK_15255.
(2) D-4'-Phosphopantothenate => (R)-4'-Phosphopantothenoyl-L-cysteine. CTP + D-4'-Phosphopantothenate + L-Cysteine <=> CMP + Diphosphate + (R)-4'-Phosphopantothenoyl-L-cysteine (R04231, EC 6.3.2.5). Catalysed by phosphopantothenoylcysteine decarboxylase / phosphopantothenate---cysteine ligase: BTK_20445.
(3) (R)-4'-Phosphopantothenoyl-L-cysteine => Pantetheine 4'-phosphate. (R)-4'-Phosphopantothenoyl-L-cysteine <=> Pantetheine 4'-phosphate + CO2 (R03269, EC 4.1.1.36). Catalysed by phosphopantothenoylcysteine decarboxylase / phosphopantothenate---cysteine ligase: BTK_20445.
(4) Pantetheine 4'-phosphate <=> Dephospho-CoA. ATP + Pantetheine 4'-phosphate <=> Diphosphate + Dephospho-CoA (R03035, EC 2.7.7.3). Catalysed by pantetheine-phosphate adenylyltransferase: coaD (BTK_20745).
(5) Dephospho-CoA => CoA. ATP + Dephospho-CoA <=> ADP + CoA (R00130, EC 2.7.1.24). Catalysed by dephospho-CoA kinase: coaE (BTK_24055).

Further reactions:
* 3-Aminopropanal => beta-Alanine. 3-Aminopropanal + NAD+ + H2O <=> beta-Alanine + NADH + H+ (R00904, EC 1.2.1.3). Catalysed by aldehyde dehydrogenase (NAD+): BTK_07720, BTK_15610, BTK_18820.
* CoA + Apo-[acyl-carrier protein] => Acyl-carrier protein + Adenosine 3',5'-bisphosphate. CoA + Apo-[acyl-carrier protein] <=> Adenosine 3',5'-bisphosphate + Acyl-carrier protein (R01625, EC 2.7.8.7, 2.7.8.-). Catalysed by holo-[acyl-carrier protein] synthase: acpS (BTK_01245); 4'-phosphopantetheinyl transferase: BTK_12890, BTK_13505, BTK_29554.
* Pyruvate => (S)-2-Acetolactate. (S)-2-Acetolactate + CO2 <=> 2 Pyruvate (R00226, EC 2.2.1.6). Catalysed by acetolactate synthase I/II/III large subunit: BTK_04965, BTK_08280, BTK_10250; acetolactate synthase I/III small subunit: ilvH (BTK_08285), BTK_10255.
* (S)-2-Acetolactate => (R)-2,3-Dihydroxy-3-methylbutanoate. (R)-2,3-Dihydroxy-3-methylbutanoate + NADP+ <=> (S)-2-Acetolactate + NADPH + H+ (R04439, EC 1.1.1.86). Catalysed by ketol-acid reductoisomerase: BTK_08290, BTK_10260.
* (R)-2,3-Dihydroxy-3-methylbutanoate => 3-Methyl-2-oxobutanoic acid. (R)-2,3-Dihydroxy-3-methylbutanoate <=> 3-Methyl-2-oxobutanoic acid + H2O (R04441, EC 4.2.1.9). Catalysed by dihydroxy-acid dehydratase: BTK_10265.
* Pantetheine => Pantetheine 4'-phosphate. ATP + Pantetheine <=> ADP + Pantetheine 4'-phosphate (R02971, EC 2.7.1.33). Catalysed by type III pantothenate kinase: BTK_00330; type II pantothenate kinase: BTK_15255.
* N-((R)-Pantothenoyl)-L-cysteine => (R)-4'-Phosphopantothenoyl-L-cysteine. ATP + N-((R)-Pantothenoyl)-L-cysteine <=> ADP + (R)-4'-Phosphopantothenoyl-L-cysteine (R04391, EC 2.7.1.33). Catalysed by type III pantothenate kinase: BTK_00330; type II pantothenate kinase: BTK_15255.

Compounds on the reference map, across all species:
CoA; Pyruvate; L-Aspartate; Adenosine 3',5'-bisphosphate; L-Cysteine; beta-Alanine; Uracil; 3-Methyl-2-oxobutanoic acid; L-Valine; Acyl-carrier protein; 5,6-Dihydrouracil; (R)-Pantoate; Spermine; Pantetheine; Pantothenate; Dephospho-CoA; 2-Dehydropantoate; (R)-4-Dehydropantoate; (R)-3,3-Dimethylmalate; Pantetheine 4'-phosphate; 3-Ureidopropionate; D-4'-Phosphopantothenate; Apo-[acyl-carrier protein]; N-((R)-Pantothenoyl)-L-cysteine; (R)-2,3-Dihydroxy-3-methylbutanoate; (R)-4'-Phosphopantothenoyl-L-cysteine; 3-Aminopropanal; Pantothenol; (S)-2-Acetolactate; (R)-4-Phosphopantoate

Modules complete in this genome:
* Valine/isoleucine biosynthesis, pyruvate => valine / 2-oxobutanoate => isoleucine (M00019)
* Pantothenate biosynthesis, valine/L-aspartate => pantothenate (M00119)
* Coenzyme A biosynthesis, pantothenate => CoA (M00120)

Related pathways:
* Glycolysis / Gluconeogenesis; Pyrimidine metabolism; Alanine, aspartate and glutamate metabolism; Cysteine and methionine metabolism; Arginine and proline metabolism; beta-Alanine metabolism; Propanoate metabolism
